D-Alanine metabolism in Thermoclostridium stercorarium subsp. stercorarium DSM 8532
Subsystem of KBase model GCF_000331995.1, a genome-scale metabolic model of Thermoclostridium stercorarium subsp. stercorarium DSM 8532. It holds 3 reactions and 1 gene.
The model file names no subsystems; reactions are grouped by the subsystem or pathway that their identifiers have in BiGG, VMH, KEGG or MetaCyc, so a group may be only a fragment of its pathway.

- L-Alanine ⇌ D-Alanine in the cytosol. alanine racemase (EC 5.1.1.1), encoded by CST_RS11750. KEGG R00401.
- ATP + 2 D-Alanine → ADP + Phosphate + H+ + Ala-Ala in the cytosol. D-AlanineD-Alanine ligase (ADP-forming) (EC 6.3.2.4), no gene assigned. KEGG R01150.
- Pyruvate + D-Glutamate → 2-Oxoglutarate + D-Alanine in the cytosol. D-Alanine:2-oxoglutarate aminotransferase (EC 2.6.1.21), no gene assigned. KEGG R01148.